Tetrahydrobiopterin metabolism in Escherichia coli 99 0741
Subsystem of AGORA2 Escherichia coli 99 0741, a genome-scale metabolic model of Escherichia coli 99 0741, version 2.01. It holds 3 reactions and 2 genes.

1. 6, 7-Dihydropteridine Reductase, EC 1.5.1.34
   6,7-dihydrobiopterin + H+ + NADH => NAD+ + 5,6,7,8-tetrahydrobiopterin  (cytosol)
   Genes: EC970259_RS05395
   MetaNetX MNXR97436

2. GTP Cyclohydrolase I, EC 3.5.4.16
   GTP + H2O => 7,8-dihydroneopterin 3-triphosphate(4-) + Formate + H+  (cytosol)
   Genes: 869678.4.528_1.peg
   Rhea 17476; KEGG R00424; MetaNetX MNXR100453

3. NADPH:6, 7-Dihydropteridine Oxidoreductase Ec:1.5.1.34
   6,7-dihydrobiopterin + H+ + NADPH => NADP+ + 5,6,7,8-tetrahydrobiopterin  (cytosol)
   Genes: EC970259_RS05395
   MetaNetX MNXR105334